One subsystem of AGORA2 Streptococcus pneumoniae BS455, a genome-scale metabolic model of Streptococcus pneumoniae BS455, version 2.01: 50 reactions and 24 genes.

1. Adenylate Kinase, EC 2.7.4.3
   AMP + ATP <=> 2 ADP  (cytosol)
   Genes: 595501.4.1299_17.peg

2. adenylate kinase (Inorganic triphosphate), EC 2.7.4.3
   AMP + triphosphate(5-) <=> ADP + Diphosphate  (cytosol)
   Genes: CGSSPBS455_RS18315

3. Adentylate Kinase (GTP), EC 2.7.4.10, 2.7.4.4
   AMP + GTP <=> ADP + GDP  (cytosol)
   Genes: 595501.4.1299_17.peg

4. Adenylate Cyclase, EC 4.6.1.1
   ATP => 3,5-cyclic AMP(1-) + Diphosphate  (cytosol)
   Genes: CGSSPBS455_RS14115 or CGSSPBS455_RS14115

5. ADPribose Diphosphatase, EC 3.6.1.13
   ADPribose + Water => AMP + 2 proton + alpha-D-Ribose 5-phosphate  (cytosol)
   Genes: CGSSPBS455_RS15390

6. 3, 5-Bisphosphate Nucleotidase, EC 3.1.3.7, 3.1.3.97
   Water + adenosine 3,5-bismonophosphate(4-) => AMP + hydrogenphosphate  (cytosol)

7. ATPcytidine 5-Phosphotransferase, EC 2.7.1.213, 2.7.1.48
   ATP + Cytidine => ADP + CMP + proton  (cytosol)
   Genes: CGSSPBS455_RS14580

8. cytidine kinase (GTP), EC 2.7.1.213, 2.7.1.48
   Cytidine + GTP => CMP + GDP + proton  (cytosol)
   Genes: CGSSPBS455_RS14580

9. Cytidylate Kinase (CMP), EC 2.7.4.14, 2.7.4.25
   ATP + CMP <=> ADP + CDP  (cytosol)
   Genes: CGSSPBS455_RS12995

10. adenylate kinase (CTP)
   AMP + CTP <=> ADP + CDP  (cytosol)
   Genes: 595501.4.1299_17.peg

11. Nucleoside-Diphosphate Kinase (ATP:CDP), EC 2.7.4.6
   ATP + CDP <=> ADP + CTP  (cytosol)
   Genes: CGSSPBS455_RS13725

12. Ribonucleoside-Diphosphate Reductase (CDP), EC 1.17.4.1
   CDP + Reduced thioredoxin => dCDP + Water + Oxidized thioredoxin  (cytosol)
   Genes: CGSSPBS455_RS18585 and CGSSPBS455_RS20635 and CGSSPBS455_RS20640

13. adenylate kinase (dCTP)
   AMP + dCTP <=> ADP + dCDP  (cytosol)
   Genes: 595501.4.1299_17.peg

14. Cytidylate Kinase (dCMP), EC 2.7.4.13, 2.7.4.14, 2.7.4.25
   ATP + dCMP <=> ADP + dCDP  (cytosol)
   Genes: CGSSPBS455_RS12995

15. Nucleoside-Diphosphate Kinase (ATP:dCDP), EC 2.7.4.6
   ATP + dCDP <=> ADP + dCTP  (cytosol)
   Genes: CGSSPBS455_RS13725

16. Deoxyguanylate Kinase (dGMP:ATP), EC 2.7.4.12, 2.7.4.13, 2.7.4.8
   ATP + dGMP <=> ADP + dGDP  (cytosol)
   Genes: CGSSPBS455_RS14870

17. adenylate kinase (dGTP)
   AMP + dGTP <=> ADP + dGDP  (cytosol)
   Genes: 595501.4.1299_17.peg

18. Nucleoside-Diphosphate Kinase (ATP:dGDP), EC 2.7.4.6
   ATP + dGDP <=> ADP + dGTP  (cytosol)
   Genes: CGSSPBS455_RS13725

19. Deoxyuridine Kinase (ATP:Deoxyuridine), EC 2.7.1.145, 2.7.1.21
   ATP + Deoxyuridine => ADP + dUMP + proton  (cytosol)
   Genes: CGSSPBS455_RS20670

20. Thymidylate Synthase, EC 2.1.1.45
   dUMP + 5,10-Methylenetetrahydrofolate => 7,8-Dihydrofolate + dTMP  (cytosol)
   Genes: 595501.4.1001_20.peg

21. DTMP Kinase, EC 2.7.4.12, 2.7.4.13, 2.7.4.9
   ATP + dTMP => ADP + dTDP  (cytosol)
   Genes: CGSSPBS455_RS17815

22. adenylate kinase (dTTP)
   AMP + dTTP <=> ADP + dTDP  (cytosol)
   Genes: 595501.4.1299_17.peg

23. Nucleoside-Diphosphate Kinase (ATP:dTDP), EC 2.7.4.6
   ATP + dTDP <=> ADP + dTTP  (cytosol)
   Genes: CGSSPBS455_RS13725

24. Deoxyuridine Phosphorylase, EC 2.4.2.1, 2.4.2.2, 2.4.2.3, 2.4.2.4
   Deoxyuridine + hydrogenphosphate <=> 2-Deoxy-D-ribose 1-phosphate + uracil  (cytosol)
   Genes: (CGSSPBS455_RS13295 or CGSSPBS455_RS13315) or CGSSPBS455_RS13265

25. Nucleoside-Diphosphate Kinase (ATP:GDP), EC 2.7.4.6
   ATP + GDP <=> ADP + GTP  (cytosol)
   Genes: CGSSPBS455_RS13725

26. Nucleoside-Diphosphate Kinase (ATP:UDP), EC 2.7.4.6
   ATP + UDP <=> ADP + UTP  (cytosol)
   Genes: 595501.4.310_16.peg

27. CTP Synthase (NH3), EC 6.3.4.2
   ATP + Ammonium + UTP => ADP + CTP + 2 proton + hydrogenphosphate  (cytosol)
   Genes: CGSSPBS455_RS20980

28. UTPcytidine 5-phosphotransferase, EC 2.7.1.48
   Cytidine + UTP => CMP + proton + UDP  (cytosol)
   Genes: CGSSPBS455_RS14580

29. Uridine triphosphate:AMP phosphotransferase, EC 2.7.4.10
   AMP + UTP <=> ADP + UDP  (cytosol)
   Genes: 595501.4.1299_17.peg

30. guanosine-3,5-bis(diphosphate) 3-diphosphatase, EC 3.1.7.2
   Water + Guanosine 3,5-bis(diphosphate) => GDP + Diphosphate  (cytosol)
   Genes: CGSSPBS455_RS21110

31. Purine-Nucleoside Phosphorylase (Adenosine), EC 2.4.2.1
   Adenosine + hydrogenphosphate <=> Adenine + alpha-D-Ribose 1-phosphate  (cytosol)
   Genes: CGSSPBS455_RS13295 or CGSSPBS455_RS13315

32. Purine-Nucleoside Phosphorylase (Xanthosine), EC 2.4.2.-, 2.4.2.1
   hydrogenphosphate + xanthosine <=> alpha-D-Ribose 1-phosphate + Xanthine  (cytosol)
   Genes: CGSSPBS455_RS13315 or CGSSPBS455_RS13295

33. Ribonucleoside-Diphosphate Reductase (ADP), EC 1.17.4.1
   ADP + Reduced thioredoxin => dADP + Water + Oxidized thioredoxin  (cytosol)
   Genes: CGSSPBS455_RS20635 and CGSSPBS455_RS20640 and CGSSPBS455_RS18585

34. adenylate kinase (dATP)
   AMP + dATP <=> ADP + dADP  (cytosol)
   Genes: 595501.4.1299_17.peg

35. guanylate kinase (GMPdATP), EC 2.7.4.8
   dATP + GMP <=> dADP + GDP  (cytosol)
   Genes: CGSSPBS455_RS14870

36. Nucleoside-Diphosphate Kinase (ATP:dADP), EC 2.7.4.6
   ATP + dADP <=> ADP + dATP  (cytosol)
   Genes: CGSSPBS455_RS13725

37. ATP:AMP Phosphotransferase Ec:2.7.4.11
   ATP + dAMP(2-) <=> ADP + dADP  (cytosol)
   Genes: CGSSPBS455_RS18315

38. Ribonucleoside-Diphosphate Reductase (GDP), EC 1.17.4.1
   GDP + Reduced thioredoxin => dGDP + Water + Oxidized thioredoxin  (cytosol)
   Genes: CGSSPBS455_RS20635 and CGSSPBS455_RS20640 and CGSSPBS455_RS18585

39. Ribonucleoside-Diphosphate Reductase (UDP), EC 1.17.4.1
   Reduced thioredoxin + UDP => dUDP + Water + Oxidized thioredoxin  (cytosol)
   Genes: CGSSPBS455_RS20640 and CGSSPBS455_RS20635 and CGSSPBS455_RS18585

40. adenylate kinase (dUTP)
   AMP + dUTP <=> ADP + dUDP  (cytosol)
   Genes: 595501.4.1299_17.peg

41. Nucleoside-Diphosphate Kinase (ATP:dUDP), EC 2.7.4.6
   ATP + dUDP <=> ADP + dUTP  (cytosol)
   Genes: CGSSPBS455_RS13725

42. Thymidine Kinase (ATP:Thymidine), EC 2.7.1.145, 2.7.1.21
   ATP + Thymidine => ADP + dTMP + proton  (cytosol)
   Genes: CGSSPBS455_RS20670

43. UMP Kinase, EC 2.7.4.14, 2.7.4.22, 2.7.4.4
   ATP + UMP <=> ADP + UDP  (cytosol)

44. Adenylosuccinate Synthase, EC 6.3.4.4
   L-aspartate + GTP + IMP => N6-(1,2-Dicarboxyethyl)-AMP + GDP + 2 proton + hydrogenphosphate  (cytosol)
   Genes: 595501.4.1673.peg

45. ITPcytidine 5-phosphotransferase, EC 2.7.4.14
   Cytidine + ITP(3-) => CMP + proton + IDP(3-)  (cytosol)
   Genes: CGSSPBS455_RS12995

46. Nucleoside-Diphosphate Kinase (ATP:IDP), EC 2.7.4.6
   ATP + IDP(3-) <=> ADP + ITP(3-)  (cytosol)
   Genes: CGSSPBS455_RS13725

47. Guanylate Kinase (GMP:ATP), EC 2.7.4.8
   ATP + GMP <=> ADP + GDP  (cytosol)
   Genes: CGSSPBS455_RS14870

48. GMP Reductase, EC 1.7.1.7
   GMP + 2 proton + Nicotinamide adenine dinucleotide phosphate - reduced => IMP + Nicotinamide adenine dinucleotide phosphate + Ammonium  (cytosol)
   Genes: 595501.4.458.peg

49. IMP Dehydrogenase, EC 1.1.1.205
   Water + IMP + Nicotinamide adenine dinucleotide => proton + Nicotinamide adenine dinucleotide - reduced + Xanthosine 5-phosphate  (cytosol)
   Genes: 595501.4.606_19.peg

50. GMP Synthase, EC 6.3.5.2
   ATP + L-glutamine + Water + Xanthosine 5-phosphate => AMP + L-glutamate + GMP + 2 proton + Diphosphate  (cytosol)
   Genes: 595501.4.1117_17.peg

Subsystem: Nucleotide interconversion